One subsystem of BV (cumbof/muODE), a genome-scale metabolic model of an organism or community that the file does not name: 7 reactions and 3 genes.

1. ATP:L-xylulose 1-phosphotransferase, EC 2.7.1.5
   ATP + L-Lyxulose → H+ + ADP + L-Xylulose 1-phosphate  (cytosol)
   Genes: CP000139_1_610

2. L-xylulose 1-phosphate glycolaldehyde-lyase (glycerone-phosphate-forming), EC 4.1.2.19
   L-Xylulose 1-phosphate ⇌ Glycerone-phosphate + Glycolaldehyde  (cytosol)
   Genes: CP000139_1_613

3. L-Rhamnulose-1-phosphate lactaldehyde-lyase, EC 4.1.2.19
   L-Rhamnulose 1-phosphate ⇌ Glycerone-phosphate + L-Lactaldehyde  (cytosol)
   Genes: CP000139_1_613

4. L-Rhamnose ketol-isomerase, EC 5.3.1.14
   L-Rhamnose ⇌ L-Rhamnulose  (cytosol)
   Genes: CP000139_1_611

5. ATP:L-rhamnulose 1-phosphotransferase, EC 2.7.1.5
   ATP + L-Rhamnulose → H+ + ADP + L-Rhamnulose 1-phosphate  (cytosol)
   Genes: CP000139_1_610

6. L-Rhamnose ketol-isomerase, EC 5.3.1.14
   beta-L-Rhamnose ⇌ L-Rhamnulose  (cytosol)
   Genes: CP000139_1_611

7. L-Rhamnose ketol-isomerase, EC 5.3.1.14
   alpha-L-Rhamnose ⇌ L-Rhamnulose  (cytosol)
   Genes: CP000139_1_611

Subsystem: L-rhamnose degradation I